One subsystem of KB1 (AGStecher/OMM12-Resource), a genome-scale metabolic model of Enterococcus faecalis: 3 reactions and 2 genes.

1. 3-oxoadipate:NAD+ oxidoreductase, EC 1.3.1.32
   H+ + NADH + Maleylacetate => NAD + 3-Oxoadipate  (cytosol)
   Genes: QQR11082_1 or QQR12626_1

2. 3-oxoadipate:NADP+ oxidoreductase, EC 1.3.1.32
   H+ + NADPH + Maleylacetate => NADP + 3-Oxoadipate  (cytosol)
   Genes: QQR11082_1 or QQR12626_1

3. maleylacetate reductase, EC 1.3.1.32
   H+ + NADH + 5-Methylmaleylacetate => NAD + 2-Methyl-3-oxoadipate  (cytosol)
   Genes: QQR11082_1 or QQR12626_1

Subsystem: gamma-resorcylate degradation I